Pathway: Fatty acid metabolism - Pseudonocardia sp. HH130630-07
KEGG pathway phh01212
Organism: Pseudonocardia sp. HH130630-07 (Prokaryotes > Bacteria > Actinomycetota > Pseudonocardia)
Genes are placed on KEGG's reference pathway by orthology. The organism may not use every step.
Only part of this genome's gene assignments is listed here.
Class: Pathway map

[Fatty acid biosynthesis, initiation (module M00082, complete in this genome)]
Step 1: Acetyl-CoA => Malonyl-CoA. ATP + Acetyl-CoA + HCO3- <=> ADP + Orthophosphate + Malonyl-CoA (R00742, EC 6.4.1.2). Catalysed by acetyl-CoA/propionyl-CoA/long-chain acyl-CoA carboxylase, biotin carboxylase, biotin carboxyl carrier protein: AFB00_15915; acetyl-CoA/propionyl-CoA carboxylase carboxyl transferase subunit: AFB00_31065.
Step 2: Malonyl-CoA => Malonyl-[acyl-carrier protein]. Malonyl-CoA + Acyl-carrier protein <=> CoA + Malonyl-[acyl-carrier protein] (R01626, EC 2.3.1.39). Catalysed by [acyl-carrier-protein] S-malonyltransferase: AFB00_21690, AFB00_30470.
Step 3: From the substrate of step 1: Acetyl-CoA => Acetyl-[acyl-carrier protein]. Reaction R01624.
Step 4: Acetyl-[acyl-carrier protein] + Malonyl-[acyl-carrier protein] => Acetoacetyl-[acp]. Acetyl-[acyl-carrier protein] + Malonyl-[acyl-carrier protein] <=> Acetoacetyl-[acp] + CO2 + Acyl-carrier protein (R04355, EC 2.3.1.179). Catalysed by 3-oxoacyl-[acyl-carrier-protein] synthase II: AFB00_17670, AFB00_21675.
- Alternative to steps 3-4: Acetyl-CoA + Malonyl-[acyl-carrier protein] => Acetoacetyl-[acp]. Acetyl-CoA + Malonyl-[acyl-carrier protein] <=> Acetoacetyl-[acp] + CoA + CO2 (R10707, EC 2.3.1.180). Catalysed by 3-oxoacyl-[acyl-carrier-protein] synthase III: AFB00_18450, AFB00_21685, AFB00_30435.

[beta-Oxidation (module M00087, partly present)]
Step 1: Palmitoyl-CoA => trans-Hexadec-2-enoyl-CoA. Palmitoyl-CoA + FAD <=> trans-Hexadec-2-enoyl-CoA + FADH2 (R01279, EC 1.3.3.6, 1.3.8.7, 1.3.8.8). Catalysed by acyl-CoA oxidase: AFB00_12665; acyl-CoA dehydrogenase: AFB00_11005, AFB00_14045, AFB00_25765; long-chain-acyl-CoA dehydrogenase: AFB00_22745, AFB00_29255.
Step 2: trans-Hexadec-2-enoyl-CoA <=> (S)-3-Hydroxyhexadecanoyl-CoA. (S)-3-Hydroxyhexadecanoyl-CoA <=> trans-Hexadec-2-enoyl-CoA + H2O (R04738, EC 4.2.1.17). Catalysed by enoyl-CoA hydratase: AFB00_04460, AFB00_14675; 3-hydroxyacyl-CoA dehydrogenase / enoyl-CoA hydratase / 3-hydroxybutyryl-CoA epimerase: AFB00_07845.
Step 3: (S)-3-Hydroxyhexadecanoyl-CoA <=> 3-Oxopalmitoyl-CoA. (S)-3-Hydroxyhexadecanoyl-CoA + NAD+ <=> 3-Oxopalmitoyl-CoA + NADH + H+ (R04737, EC 1.1.1.35). Catalysed by 3-hydroxyacyl-CoA dehydrogenase / enoyl-CoA hydratase / 3-hydroxybutyryl-CoA epimerase: AFB00_07845.
Step 4: 3-Oxopalmitoyl-CoA <=> Tetradecanoyl-CoA + Acetyl-CoA. Reaction R03991.
Step 5: Tetradecanoyl-CoA => trans-Tetradec-2-enoyl-CoA. Tetradecanoyl-CoA + FAD <=> trans-Tetradec-2-enoyl-CoA + FADH2 (R03990, EC 1.3.3.6, 1.3.8.7, 1.3.8.8). Catalysed by acyl-CoA oxidase: AFB00_12665; acyl-CoA dehydrogenase: AFB00_11005, AFB00_14045, AFB00_25765; long-chain-acyl-CoA dehydrogenase: AFB00_22745, AFB00_29255.
Step 6: trans-Tetradec-2-enoyl-CoA <=> (S)-3-Hydroxytetradecanoyl-CoA. (S)-3-Hydroxytetradecanoyl-CoA <=> trans-Tetradec-2-enoyl-CoA + H2O (R04740, EC 4.2.1.17). Catalysed by enoyl-CoA hydratase: AFB00_04460, AFB00_14675; 3-hydroxyacyl-CoA dehydrogenase / enoyl-CoA hydratase / 3-hydroxybutyryl-CoA epimerase: AFB00_07845.
Step 7: (S)-3-Hydroxytetradecanoyl-CoA <=> 3-Oxotetradecanoyl-CoA. (S)-3-Hydroxytetradecanoyl-CoA + NAD+ <=> 3-Oxotetradecanoyl-CoA + NADH (R04739, EC 1.1.1.35). Catalysed by 3-hydroxyacyl-CoA dehydrogenase / enoyl-CoA hydratase / 3-hydroxybutyryl-CoA epimerase: AFB00_07845.
Step 8: 3-Oxotetradecanoyl-CoA <=> Lauroyl-CoA + Acetyl-CoA. Reaction R03858.
Step 9: Lauroyl-CoA => 2-trans-Dodecenoyl-CoA. Lauroyl-CoA + FAD <=> 2-trans-Dodecenoyl-CoA + FADH2 (R03857, EC 1.3.3.6, 1.3.8.7, 1.3.8.8). Catalysed by acyl-CoA oxidase: AFB00_12665; acyl-CoA dehydrogenase: AFB00_11005, AFB00_14045, AFB00_25765; long-chain-acyl-CoA dehydrogenase: AFB00_22745, AFB00_29255.
Step 10: 2-trans-Dodecenoyl-CoA <=> (S)-3-Hydroxydodecanoyl-CoA. (S)-3-Hydroxydodecanoyl-CoA <=> 2-trans-Dodecenoyl-CoA + H2O (R04170, EC 4.2.1.17). Catalysed by enoyl-CoA hydratase: AFB00_04460, AFB00_14675; 3-hydroxyacyl-CoA dehydrogenase / enoyl-CoA hydratase / 3-hydroxybutyryl-CoA epimerase: AFB00_07845.
Step 11: (S)-3-Hydroxydodecanoyl-CoA <=> 3-Oxododecanoyl-CoA. (S)-3-Hydroxydodecanoyl-CoA + NAD+ <=> 3-Oxododecanoyl-CoA + NADH + H+ (R04741, EC 1.1.1.35). Catalysed by 3-hydroxyacyl-CoA dehydrogenase / enoyl-CoA hydratase / 3-hydroxybutyryl-CoA epimerase: AFB00_07845.
Step 12: 3-Oxododecanoyl-CoA <=> Decanoyl-CoA + Acetyl-CoA. Reaction R04742.
Step 13: Decanoyl-CoA => trans-Dec-2-enoyl-CoA. Decanoyl-CoA + FAD <=> trans-Dec-2-enoyl-CoA + FADH2 (R04754, EC 1.3.3.6, 1.3.8.7, 1.3.8.8). Catalysed by acyl-CoA oxidase: AFB00_12665; acyl-CoA dehydrogenase: AFB00_11005, AFB00_14045, AFB00_25765; long-chain-acyl-CoA dehydrogenase: AFB00_22745, AFB00_29255.
Step 14: trans-Dec-2-enoyl-CoA <=> (S)-Hydroxydecanoyl-CoA. (S)-Hydroxydecanoyl-CoA <=> trans-Dec-2-enoyl-CoA + H2O (R04744, EC 4.2.1.17). Catalysed by enoyl-CoA hydratase: AFB00_04460, AFB00_14675; 3-hydroxyacyl-CoA dehydrogenase / enoyl-CoA hydratase / 3-hydroxybutyryl-CoA epimerase: AFB00_07845.
Step 15: (S)-Hydroxydecanoyl-CoA <=> 3-Oxodecanoyl-CoA. Reaction R04743.
Step 16: 3-Oxodecanoyl-CoA <=> Octanoyl-CoA + Acetyl-CoA. Reaction R03778.
Step 17: Octanoyl-CoA => trans-Oct-2-enoyl-CoA. Octanoyl-CoA + FAD <=> trans-Oct-2-enoyl-CoA + FADH2 (R03777, EC 1.3.3.6, 1.3.8.7, 1.3.8.8). Catalysed by acyl-CoA oxidase: AFB00_12665; acyl-CoA dehydrogenase: AFB00_11005, AFB00_14045, AFB00_25765; long-chain-acyl-CoA dehydrogenase: AFB00_22745, AFB00_29255.
Step 18: trans-Oct-2-enoyl-CoA <=> (S)-3-Hydroxyoctanoyl-CoA. (S)-3-Hydroxyoctanoyl-CoA <=> trans-Oct-2-enoyl-CoA + H2O (R04746, EC 4.2.1.17). Catalysed by enoyl-CoA hydratase: AFB00_04460, AFB00_14675; 3-hydroxyacyl-CoA dehydrogenase / enoyl-CoA hydratase / 3-hydroxybutyryl-CoA epimerase: AFB00_07845.
Step 19: (S)-3-Hydroxyoctanoyl-CoA <=> 3-Oxooctanoyl-CoA. (S)-3-Hydroxyoctanoyl-CoA + NAD+ <=> 3-Oxooctanoyl-CoA + NADH + H+ (R04745, EC 1.1.1.35). Catalysed by 3-hydroxyacyl-CoA dehydrogenase / enoyl-CoA hydratase / 3-hydroxybutyryl-CoA epimerase: AFB00_07845.
Step 20: 3-Oxooctanoyl-CoA <=> Hexanoyl-CoA + Acetyl-CoA. Reaction R04747.
Step 21: Hexanoyl-CoA => trans-Hex-2-enoyl-CoA. Hexanoyl-CoA + FAD <=> trans-Hex-2-enoyl-CoA + FADH2 (R04751, EC 1.3.3.6, 1.3.8.7, 1.3.8.8). Catalysed by acyl-CoA oxidase: AFB00_12665; acyl-CoA dehydrogenase: AFB00_11005, AFB00_14045, AFB00_25765; long-chain-acyl-CoA dehydrogenase: AFB00_22745, AFB00_29255.
Step 22: trans-Hex-2-enoyl-CoA <=> (S)-Hydroxyhexanoyl-CoA. (S)-Hydroxyhexanoyl-CoA <=> trans-Hex-2-enoyl-CoA + H2O (R04749, EC 4.2.1.17). Catalysed by enoyl-CoA hydratase: AFB00_04460, AFB00_14675; 3-hydroxyacyl-CoA dehydrogenase / enoyl-CoA hydratase / 3-hydroxybutyryl-CoA epimerase: AFB00_07845.
Step 23: (S)-Hydroxyhexanoyl-CoA <=> 3-Oxohexanoyl-CoA. (S)-Hydroxyhexanoyl-CoA + NAD+ <=> 3-Oxohexanoyl-CoA + NADH + H+ (R04748, EC 1.1.1.35). Catalysed by 3-hydroxyacyl-CoA dehydrogenase / enoyl-CoA hydratase / 3-hydroxybutyryl-CoA epimerase: AFB00_07845.
Step 24: 3-Oxohexanoyl-CoA <=> Butanoyl-CoA + Acetyl-CoA. Acetyl-CoA + Butanoyl-CoA <=> CoA + 3-Oxohexanoyl-CoA (R01177, EC 2.3.1.9). Catalysed by acetyl-CoA C-acetyltransferase: AFB00_04585, AFB00_06750, AFB00_07850, AFB00_10530, AFB00_12675, AFB00_12925, AFB00_31100.
Step 25: Butanoyl-CoA <=> Crotonoyl-CoA. Butanoyl-CoA + FAD <=> FADH2 + Crotonoyl-CoA (R01175, EC 1.3.3.6, 1.3.8.7). Catalysed by acyl-CoA oxidase: AFB00_12665; acyl-CoA dehydrogenase: AFB00_11005, AFB00_14045, AFB00_25765.
Step 26: Crotonoyl-CoA <=> (S)-3-Hydroxybutanoyl-CoA. (S)-3-Hydroxybutanoyl-CoA <=> Crotonoyl-CoA + H2O (R03026, EC 4.2.1.17). Catalysed by enoyl-CoA hydratase: AFB00_04460, AFB00_14675; 3-hydroxyacyl-CoA dehydrogenase / enoyl-CoA hydratase / 3-hydroxybutyryl-CoA epimerase: AFB00_07845.
Step 27: (S)-3-Hydroxybutanoyl-CoA <=> Acetoacetyl-CoA. (S)-3-Hydroxybutanoyl-CoA + NAD+ <=> Acetoacetyl-CoA + NADH + H+ (R01975, EC 1.1.1.35). Catalysed by 3-hydroxyacyl-CoA dehydrogenase / enoyl-CoA hydratase / 3-hydroxybutyryl-CoA epimerase: AFB00_07845.
Step 28: Acetoacetyl-CoA <=> Acetyl-CoA. 2 Acetyl-CoA <=> CoA + Acetoacetyl-CoA (R00238, EC 2.3.1.9). Catalysed by acetyl-CoA C-acetyltransferase: AFB00_04585, AFB00_06750, AFB00_07850, AFB00_10530, AFB00_12675, AFB00_12925, AFB00_31100.

[Further reactions]
- Acetoacetyl-[acp] => (3R)-3-Hydroxybutanoyl-[acyl-carrier protein]. (3R)-3-Hydroxybutanoyl-[acyl-carrier protein] + NADP+ <=> Acetoacetyl-[acp] + NADPH + H+ (R04533, EC 1.1.1.100). Catalysed by 3-oxoacyl-[acyl-carrier protein] reductase: AFB00_01255, AFB00_08715, AFB00_12615, fabG (AFB00_12680), AFB00_18825, AFB00_24405, AFB00_25540, AFB00_26590, AFB00_30780.
- But-2-enoyl-[acyl-carrier protein] => Butyryl-[acp]. Butyryl-[acp] + NAD+ <=> But-2-enoyl-[acyl-carrier protein] + NADH + H+ (R04429, EC 1.3.1.9). Catalysed by enoyl-[acyl-carrier protein] reductase II: AFB00_00230.
- Butyryl-[acp] + Malonyl-[acyl-carrier protein] => 3-Oxohexanoyl-[acp]. Butyryl-[acp] + Malonyl-[acyl-carrier protein] <=> 3-Oxohexanoyl-[acp] + CO2 + Acyl-carrier protein (R04952, EC 2.3.1.179). Catalysed by 3-oxoacyl-[acyl-carrier-protein] synthase II: AFB00_17670, AFB00_21675.
- 3-Oxohexanoyl-[acp] => (3R)-3-Hydroxyhexanoyl-[acyl-carrier protein]. (3R)-3-Hydroxyhexanoyl-[acyl-carrier protein] + NADP+ <=> 3-Oxohexanoyl-[acp] + NADPH + H+ (R04953, EC 1.1.1.100). Catalysed by 3-oxoacyl-[acyl-carrier protein] reductase: AFB00_01255, AFB00_08715, AFB00_12615, fabG, AFB00_18825, AFB00_24405, AFB00_25540, AFB00_26590, AFB00_30780.
- trans-Hex-2-enoyl-[acp] => Hexanoyl-[acp]. Hexanoyl-[acp] + NAD+ <=> trans-Hex-2-enoyl-[acp] + NADH + H+ (R04955, EC 1.3.1.9). Catalysed by enoyl-[acyl-carrier protein] reductase II: AFB00_00230.
- Hexanoyl-[acp] + Malonyl-[acyl-carrier protein] => 3-Oxooctanoyl-[acp]. Hexanoyl-[acp] + Malonyl-[acyl-carrier protein] <=> 3-Oxooctanoyl-[acp] + CO2 + Acyl-carrier protein (R04957, EC 2.3.1.179). Catalysed by 3-oxoacyl-[acyl-carrier-protein] synthase II: AFB00_17670, AFB00_21675.
- 3-Oxooctanoyl-[acp] => (3R)-3-Hydroxyoctanoyl-[acyl-carrier protein]. (3R)-3-Hydroxyoctanoyl-[acyl-carrier protein] + NADP+ <=> 3-Oxooctanoyl-[acp] + NADPH + H+ (R04536, EC 1.1.1.100). Catalysed by 3-oxoacyl-[acyl-carrier protein] reductase: AFB00_01255, AFB00_08715, AFB00_12615, fabG, AFB00_18825, AFB00_24405, AFB00_25540, AFB00_26590, AFB00_30780.
- trans-Oct-2-enoyl-[acp] => Octanoyl-[acp]. Octanoyl-[acp] + NAD+ <=> trans-Oct-2-enoyl-[acp] + NADH + H+ (R04958, EC 1.3.1.9). Catalysed by enoyl-[acyl-carrier protein] reductase II: AFB00_00230.
- Octanoyl-[acp] + Malonyl-[acyl-carrier protein] => 3-Oxodecanoyl-[acp]. Octanoyl-[acp] + Malonyl-[acyl-carrier protein] <=> 3-Oxodecanoyl-[acp] + CO2 + Acyl-carrier protein (R04960, EC 2.3.1.179). Catalysed by 3-oxoacyl-[acyl-carrier-protein] synthase II: AFB00_17670, AFB00_21675.
- 3-Oxodecanoyl-[acp] => (3R)-3-Hydroxydecanoyl-[acyl-carrier protein]. (3R)-3-Hydroxydecanoyl-[acyl-carrier protein] + NADP+ <=> 3-Oxodecanoyl-[acp] + NADPH (R04534, EC 1.1.1.100). Catalysed by 3-oxoacyl-[acyl-carrier protein] reductase: AFB00_01255, AFB00_08715, AFB00_12615, fabG, AFB00_18825, AFB00_24405, AFB00_25540, AFB00_26590, AFB00_30780.
- trans-Dec-2-enoyl-[acp] => Decanoyl-[acp]. Decanoyl-[acp] + NAD+ <=> trans-Dec-2-enoyl-[acp] + NADH + H+ (R04961, EC 1.3.1.9). Catalysed by enoyl-[acyl-carrier protein] reductase II: AFB00_00230.
- Decanoyl-[acp] + Malonyl-[acyl-carrier protein] => 3-Oxododecanoyl-[acp]. Decanoyl-[acp] + Malonyl-[acyl-carrier protein] <=> 3-Oxododecanoyl-[acp] + CO2 + Acyl-carrier protein (R04963, EC 2.3.1.179). Catalysed by 3-oxoacyl-[acyl-carrier-protein] synthase II: AFB00_17670, AFB00_21675.
- 3-Oxododecanoyl-[acp] => (3R)-3-Hydroxydodecanoyl-[acyl-carrier protein]. (3R)-3-Hydroxydodecanoyl-[acyl-carrier protein] + NADP+ <=> 3-Oxododecanoyl-[acp] + NADPH + H+ (R04964, EC 1.1.1.100). Catalysed by 3-oxoacyl-[acyl-carrier protein] reductase: AFB00_01255, AFB00_08715, AFB00_12615, fabG, AFB00_18825, AFB00_24405, AFB00_25540, AFB00_26590, AFB00_30780.
- trans-Dodec-2-enoyl-[acp] => Dodecanoyl-[acyl-carrier protein]. Dodecanoyl-[acyl-carrier protein] + NAD+ <=> trans-Dodec-2-enoyl-[acp] + NADH + H+ (R04724, EC 1.3.1.9). Catalysed by enoyl-[acyl-carrier protein] reductase II: AFB00_00230.
- Dodecanoyl-[acyl-carrier protein] + Malonyl-[acyl-carrier protein] => 3-Oxotetradecanoyl-[acp]. Dodecanoyl-[acyl-carrier protein] + Malonyl-[acyl-carrier protein] <=> 3-Oxotetradecanoyl-[acp] + CO2 + Acyl-carrier protein (R04726, EC 2.3.1.179). Catalysed by 3-oxoacyl-[acyl-carrier-protein] synthase II: AFB00_17670, AFB00_21675.
- 3-Oxotetradecanoyl-[acp] => (3R)-3-Hydroxytetradecanoyl-[acyl-carrier protein]. (3R)-3-Hydroxytetradecanoyl-[acyl-carrier protein] + NADP+ <=> 3-Oxotetradecanoyl-[acp] + NADPH + H+ (R04566, EC 1.1.1.100). Catalysed by 3-oxoacyl-[acyl-carrier protein] reductase: AFB00_01255, AFB00_08715, AFB00_12615, fabG, AFB00_18825, AFB00_24405, AFB00_25540, AFB00_26590, AFB00_30780.
- trans-Tetradec-2-enoyl-[acp] => Tetradecanoyl-[acp]. Tetradecanoyl-[acp] + NAD+ <=> trans-Tetradec-2-enoyl-[acp] + NADH + H+ (R04966, EC 1.3.1.9). Catalysed by enoyl-[acyl-carrier protein] reductase II: AFB00_00230.
- Tetradecanoyl-[acp] + Malonyl-[acyl-carrier protein] => 3-Oxohexadecanoyl-[acp]. Tetradecanoyl-[acp] + Malonyl-[acyl-carrier protein] <=> 3-Oxohexadecanoyl-[acp] + CO2 + Acyl-carrier protein (R04968, EC 2.3.1.179). Catalysed by 3-oxoacyl-[acyl-carrier-protein] synthase II: AFB00_17670, AFB00_21675.
- 3-Oxohexadecanoyl-[acp] => (3R)-3-Hydroxypalmitoyl-[acyl-carrier protein]. (3R)-3-Hydroxypalmitoyl-[acyl-carrier protein] + NADP+ <=> 3-Oxohexadecanoyl-[acp] + NADPH + H+ (R04543, EC 1.1.1.100). Catalysed by 3-oxoacyl-[acyl-carrier protein] reductase: AFB00_01255, AFB00_08715, AFB00_12615, fabG, AFB00_18825, AFB00_24405, AFB00_25540, AFB00_26590, AFB00_30780.
- trans-Hexadec-2-enoyl-[acp] => Hexadecanoyl-[acp]. Hexadecanoyl-[acp] + NAD+ <=> trans-Hexadec-2-enoyl-[acp] + NADH + H+ (R04969, EC 1.3.1.9). Catalysed by enoyl-[acyl-carrier protein] reductase II: AFB00_00230.
- (6Z,9Z,12Z,15Z,18Z,21Z)-Tetracosahexaenoyl-CoA => (2E,6Z,9Z,12Z,15Z,18Z,21Z)-Tetracosaheptaenoyl-CoA. (6Z,9Z,12Z,15Z,18Z,21Z)-Tetracosahexaenoyl-CoA + Oxygen <=> (2E,6Z,9Z,12Z,15Z,18Z,21Z)-Tetracosaheptaenoyl-CoA + Hydrogen peroxide (R07934, EC 1.3.3.6). Catalysed by acyl-CoA oxidase: AFB00_12665.
- (6Z,9Z,12Z,15Z,18Z)-Tetracosapentaenoyl-CoA => (2E,6Z,9Z,12Z,15Z,18Z)-Tetracosahexaenoyl-CoA. (6Z,9Z,12Z,15Z,18Z)-Tetracosapentaenoyl-CoA + Oxygen <=> (2E,6Z,9Z,12Z,15Z,18Z)-Tetracosahexaenoyl-CoA + Hydrogen peroxide (R07950, EC 1.3.3.6). Catalysed by acyl-CoA oxidase: AFB00_12665.
- Hexadecanoic acid => Palmitoyl-CoA. ATP + Hexadecanoic acid + CoA <=> AMP + Palmitoyl-CoA + Diphosphate (R01280, EC 6.2.1.3). Catalysed by long-chain-fatty-acid---CoA ligase: AFB00_00935, AFB00_10525, AFB00_14340, AFB00_30460.
- Hexadecanoyl-[acp] => 3-Oxostearoyl-[acp]. Hexadecanoyl-[acp] + Malonyl-[acyl-carrier protein] <=> 3-Oxostearoyl-[acp] + Acyl-carrier protein + CO2 (R07762, EC 2.3.1.179). Catalysed by 3-oxoacyl-[acyl-carrier-protein] synthase II: AFB00_17670, AFB00_21675.
- 3-Oxostearoyl-[acp] => (3R)-3-Hydroxyoctadecanoyl-[acyl-carrier protein]. 3-Oxostearoyl-[acp] + NADPH + H+ <=> (3R)-3-Hydroxyoctadecanoyl-[acyl-carrier protein] + NADP+ (R07763, EC 1.1.1.100). Catalysed by 3-oxoacyl-[acyl-carrier protein] reductase: AFB00_01255, AFB00_08715, AFB00_12615, fabG, AFB00_18825, AFB00_24405, AFB00_25540, AFB00_26590, AFB00_30780.
- (2E)-Octadecenoyl-[acp] => Octadecanoyl-[acyl-carrier protein]. (2E)-Octadecenoyl-[acp] + NADH + H+ <=> Octadecanoyl-[acyl-carrier protein] + NAD+ (R07765, EC 1.3.1.9). Catalysed by enoyl-[acyl-carrier protein] reductase II: AFB00_00230.
- Links Stearoyl-CoA and Oleoyl-CoA. Stearoyl-CoA + 2 Ferrocytochrome b5 + Oxygen + 2 H+ <=> Oleoyl-CoA + 2 Ferricytochrome b5 + 2 H2O (R02222, EC 1.14.19.1). Catalysed by stearoyl-CoA desaturase (Delta-9 desaturase): AFB00_16585, AFB00_25325.

[Modules complete in this genome]
- beta-Oxidation, acyl-CoA synthesis (M00086)
- Fatty acid biosynthesis, initiation (M00082)

[Related pathways]
- Citrate cycle (TCA cycle)
